metaCyc (sthiele/pyasp): factor 420 biosynthesis
Organism: an organism or community that the file does not name
3 reactions.
The model file names no subsystems; reactions are grouped by the subsystem or pathway that their identifiers have in BiGG, VMH, KEGG or MetaCyc, so a group may be only a fragment of its pathway.

reaction | equation | compartment | EC | gene rule | PMID
RXN-8076 | (S)-lactate: C3H5O3 + GTP: C10H12N5O14P3 ⇌ (2S)-2-phospholactate: C3H4O6P + GDP: C10H12N5O11P2 + H+: H | CCO-CYTOSOL | - | - | -
2-phospho-L-lactate guanylyltransferase | H+: H + (2S)-2-phospholactate: C3H4O6P + GTP: C10H12N5O14P3 ⇌ (2S)-lactyl-2-diphospho-5'-guanosine: C13H16N5O13P2 + diphosphate: HO7P2 | CCO-CYTOSOL | - | - | -
(2S)-lactyl-2-diphospho-5'-guanosine:7,8-didemethyl-8-hydroxy-5-deazariboflavin 2-phospho-L-lactate transferase | (2S)-lactyl-2-diphospho-5'-guanosine: C13H16N5O13P2 + 7,8-didemethyl-8-hydroxy-5-deazariboflavin: C16H16N3O7 ⇌ H+: H + factor F420-0: C19H19N3O12P + GMP: C10H12N5O8P | CCO-CYTOSOL | - | - | -